gapfilled_cpd00001_c0 (C-CoMP-STC/GEM-mit1002): genome-scale metabolic model of an organism or community that the file does not name
File gapfilled_cpd00001_c0.xml in the GitHub repository C-CoMP-STC/GEM-mit1002.
kbase_compartment_data_c0: {'pH': 7, 'potential': 0, 'compartmentIndex': '0'}
kbase_compartment_data_e0: {'pH': 7, 'potential': 0, 'compartmentIndex': '0'}

The model has 2591 reactions, 1240 metabolites and 841 genes. Metabolites by compartment: cytosol 1177, extracellular 63.
The model file names no subsystems; reactions are grouped by the subsystem or pathway that their identifiers have in BiGG, VMH, KEGG or MetaCyc, so a group may be only a fragment of its pathway.

Subsystems (reactions, genes):
- Exchange and demand reactions: 1300, 0
- Reactions with no subsystem: 316, 235
- Purine metabolism: 79, 54
- Transport: 75, 88
- Pyrimidine metabolism: 71, 32
- Fatty acid biosynthesis: 35, 18
- Arginine and proline metabolism: 29, 31
- Alanine, aspartate and glutamate metabolism: 26, 28
- Glycine, serine and threonine metabolism: 25, 33
- Valine, leucine and isoleucine degradation: 23, 19
- Glycolysis / Gluconeogenesis: 23, 27
- Pentose phosphate pathway: 21, 14
- Phenylalanine, tyrosine and tryptophan biosynthesis: 20, 17
- Porphyrin and chlorophyll metabolism: 19, 18
- Histidine metabolism: 18, 14
- Folate biosynthesis: 17, 18
- Cysteine and methionine metabolism: 17, 20
- Pantothenate and CoA biosynthesis: 15, 12
- Pentose and glucuronate interconversions: 15, 9
- Fatty acid elongation: 15, 11
- Valine, leucine and isoleucine biosynthesis: 15, 10
- Galactose metabolism: 15, 6
- Fructose and mannose metabolism: 14, 5
- Glyoxylate and dicarboxylate metabolism: 14, 15
- Lipopolysaccharide biosynthesis: 13, 13
- Pyruvate metabolism: 13, 16
- Citrate cycle (TCA cycle): 12, 12
- Nicotinate and nicotinamide metabolism: 12, 15
- Fatty Acid Degradation: 12, 17
- Lysine biosynthesis: 12, 10
- Phenylalanine metabolism: 11, 16
- Propanoate metabolism: 11, 14
- Ubiquinone and other terpenoid-quinone biosynthesis: 11, 12
- Amino sugar and nucleotide sugar metabolism: 11, 9
- Lysine degradation: 10, 2
- biotin biosynthesis I: 10, 7
- Starch and sucrose metabolism: 9, 7
- Riboflavin metabolism: 9, 6
- One carbon pool by folate: 9, 9
- Terpenoid backbone biosynthesis: 9, 9
- Butanoate metabolism: 9, 7
- Vitamin B6 metabolism: 8, 8
- Benzoate degradation: 8, 6
- Peptidoglycan biosynthesis: 7, 6
- Methane metabolism: 7, 5
- Thiamine metabolism: 7, 4
- Biotin metabolism: 7, 5
- Glutathione metabolism: 6, 17
- Streptomycin biosynthesis: 6, 7
- Nitrogen metabolism: 6, 5
- molybdenum cofactor biosynthesis: 6, 5
- beta-Alanine metabolism: 5, 4
- Tryptophan metabolism: 5, 3
- Glycerophospholipid metabolism: 5, 3
- Glycerolipid metabolism: 5, 8
- Tyrosine metabolism: 4, 2
- Carbon fixation in photosynthetic organisms: 4, 3
- Inositol phosphate metabolism: 3, 1
- D-Alanine metabolism: 3, 3
- superpathway of chorismate metabolism: 3, 5
- Sulfur metabolism: 3, 7
- Synthesis and degradation of ketone bodies: 3, 4
- Naphthalene degradation: 3, 0
- 2-methylcitrate cycle II: 3, 0
- glycerol-3-phosphate to cytochrome bo oxidase electron transfer: 2, 1
- Taurine and hypotaurine metabolism: 2, 2
- Aminobenzoate degradation: 2, 4
- Carbon fixation pathways in prokaryotes: 2, 3
- Geraniol degradation: 2, 2
- D-Glutamine and D-glutamate metabolism: 2, 2
- adenosylcobalamin biosynthesis II (aerobic): 2, 2
- aerobic respiration I (cytochrome c): 2, 8
- long-chain fatty acid activation: 2, 7
- thiazole biosynthesis II (aerobic bacteria): 2, 2
- bis(guanylyl molybdenum cofactor) biosynthesis: 2, 1
- L-histidine degradation II: 2, 0
- catechol degradation to beta-ketoadipate: 2, 0
- Biosynthesis of siderophore group nonribosomal peptides: 1, 2
- superpathway of (Kdo)2-lipid A biosynthesis: 1, 1
- (aminomethyl)phosphonate degradation: 1, 1
- 2-deoxy-D-glucose 6-phosphate degradation: 1, 2
- sporopollenin precursors biosynthesis: 1, 1
- Cyanoamino acid metabolism: 1, 4
- L-lysine biosynthesis I: 1, 1
- glycerol degradation I: 1, 1
- superpathway of phospholipid biosynthesis I (bacteria): 1, 1
- 1,3-propanediol biosynthesis (engineered): 1, 1
- superoxide radicals degradation: 1, 2
- Aminoacyl-tRNA biosynthesis: 1, 1
- rubber biosynthesis: 1, 1
- glycerol degradation V: 1, 1
- formaldehyde oxidation II (glutathione-dependent): 1, 1
- heterolactic fermentation: 1, 1
- ATP biosynthesis: 1, 9
- superpathway of methylglyoxal degradation: 1, 3
- Biosynthesis of unsaturated fatty acids: 1, 1
- ophiobolin F biosynthesis: 1, 1
- enterobacterial common antigen biosynthesis: 1, 1
- phenylmercury acetate degradation: 1, 1
- L-valine degradation I: 1, 1
- Styrene degradation: 1, 1
- superpathway of histidine, purine, and pyrimidine biosynthesis: 1, 1
- 9-decynoate biosynthesis: 1, 1
- sedoheptulose bisphosphate bypass: 1, 1
- pentose phosphate pathway (oxidative branch) I: 1, 1
- beta-alanine biosynthesis II: 1, 1
- superpathway of fucose and rhamnose degradation: 1, 1
- thiamine diphosphate biosynthesis I (E. coli): 1, 1
- cytidylyl molybdenum cofactor biosynthesis: 1, 1
- prenylated FMNH2 biosynthesis: 1, 1
- biotin biosynthesis II: 1, 1
- thiazole biosynthesis I (facultative anaerobic bacteria): 1, 1
- guanylyl molybdenum cofactor biosynthesis: 1, 1
- pyruvate fermentation to acetate and lactate I: 1, 3
- methylerythritol phosphate pathway I: 1, 1
- lipoate biosynthesis and incorporation III (Bacillus): 1, 1
- glycogen degradation I: 1, 1
- L-lysine degradation VII: 1, 0
- Tropane, piperidine and pyridine alkaloid biosynthesis: 1, 0
- Toluene degradation: 1, 0
- pyrimidine deoxyribonucleosides degradation: 1, 0
- superpathway of L-arginine, putrescine, and 4-aminobutanoate degradation: 1, 0
- alginate degradation: 1, 0
- pyruvate fermentation to propanoate I: 1, 0
- superpathway of pentose and pentitol degradation: 1, 0

Biomass reaction GramNegativeBiomass: 0.031 DNA + 0.563 Protein + 0.21 mRNA + 0.00280458 CoA + 0.00280458 ACP + 0.00280458 NAD + 0.00280458 NADP + 0.00280458 K+ + 0.00280458 Mg + 0.00280458 fe3 + 0.00280458 Ca2+ + 0.00280458 Cl- + 0.00280458 Co2+ + 0.00280458 Cu2+ + 0.00280458 FAD + 0.00280458 Fe2+ + 0.00280458 Mn2+ + 0.00280458 Sulfate + 0.00280458 Zn2+ + 0.00280458 Pyridoxal phosphate + 0.00280458 Riboflavin + 0.00280458 S-Adenosyl-L-methionine + 0.00280458 10-Formyltetrahydrofolate + 0.00280458 Tetrahydrofolate + 0.00280458 5-Methyltetrahydrofolate + 0.00280458 GSH + 0.00280458 Heme + 0.00280458 Siroheme + 0.00280458 Spermidine + 0.00280458 Putrescine + 0.00280458 TPP + 0.00280458 Ubiquinone-8 + 0.00280458 2-Demethylmenaquinone 8 + 0.00280458 Menaquinone 8 + 0.00280458 Calomide + 0.00280458 BIOT + 0.00280458 UDP-N-acetylglucosamine + 0.00280458 FMN + 0.0311018 Stearoylcardiolipin (B. subtilis) + 0.0311018 Phosphatidylglycerol dioctadecanoyl + 0.0311018 phosphatidylethanolamine dioctadecanoyl + 0.0250024 core oligosaccharide lipid A + 0.0250024 Bactoprenyl diphosphate + 0.0250024 Peptidoglycan polymer (n subunits) + 40 ATP + 40 H2O => 0.00280458 apo-ACP + 39.9972 Phosphate + 0.00280458 Dimethylbenzimidazole + 0.00280458 Cobinamide + 0.0250024 Peptidoglycan polymer (n-1 subunits) + 40 ADP + 40 H+ + Biomass